One subsystem of 1759399.3 (emmamglass/PATHGENN), a genome-scale metabolic model of Streptococcus sp. A12: 20 reactions and 6 genes.
The model file names no subsystems; reactions are grouped by the subsystem or pathway that their identifiers have in BiGG, VMH, KEGG or MetaCyc, so a group may be only a fragment of its pathway.
Identifiers like sar:SAR0971 are KEGG genes, often of other species, which seem to stand in for this genome's matching genes.

reaction | equation | compartment | EC | gene rule | PMID
glutathione-S-transferase | 2,3-Epoxyaflatoxin B1 + GSH <=> Aflatoxin B1exo-8,9-epoxide-GSH | cytosol | 2.5.1.18 | sar:SAR0971 or sjp:SJA_C1-19860 | -
1,1-Dichloroethylene-Epoxide:Glutathione S-(Chloroepoxyethyl)Transferase [2-(S-Glutathionyl)Acetyl-Chloride-Forming] | 2,2-Dichlorooxirane + GSH <=> 2-(S-Glutathionyl)acetyl chloride + Cl- + H+ | cytosol | 2.5.1.18 | sar:SAR0971 or sjp:SJA_C1-19860 | -
Trichloroethene:Glutathione S-(1,2-Dichlorovinyl)Transferase | TCE + GSH <=> DCVG + H+ + Cl- | cytosol | 2.5.1.18 | sar:SAR0971 or sjp:SJA_C1-19860 | -
2-(S-Glutathionyl)Acetyl-Chloride:Glutathione 2-(S-Glutathionyl)Acetyltransferase | GSH + 2-(S-Glutathionyl)acetyl chloride <=> 2-(S-Glutathionyl)acetyl glutathione + H+ + Cl- | cytosol | 2.5.1.18 | sar:SAR0971 or sjp:SJA_C1-19860 | -
Chloroacetyl-Chloride:Glutathione S-Chloroacetyltransferase | Chloroacetyl chloride + GSH <=> S-(2-Chloroacetyl)glutathione + H+ + Cl- | cytosol | 2.5.1.18 | sar:SAR0971 or sjp:SJA_C1-19860 | -
1-Nitro-5-Hydroxy-6-Glutathionyl-5,6-Dihydronaphthalene Glutathione-Lyase (Epoxide-Forming) | 1-Nitronaphthalene-5,6-oxide + GSH <=> 1-Nitro-5-hydroxy-6-glutathionyl-5,6-dihydronaphthalene | cytosol | 2.5.1.18 | sar:SAR0971 or sjp:SJA_C1-19860 | -
1-Nitro-7-Hydroxy-8-Glutathionyl-7,8-Dihydronaphthalene Glutathione-Lyase (Epoxide-Forming) | 1-Nitronaphthalene-7,8-oxide + GSH <=> 1-Nitro-7-hydroxy-8-glutathionyl-7,8-dihydronaphthalene | cytosol | 2.5.1.18 | sar:SAR0971 or sjp:SJA_C1-19860 | -
2,3-Dihydro-2-S-Glutathionyl-3-Hydroxy Bromobenzene Glutathione-Lyase (Epoxide-Forming) | Bromobenzene-2,3-oxide + GSH <=> 2,3-Dihydro-2-S-glutathionyl-3-hydroxy bromobenzene | cytosol | 2.5.1.18 | sar:SAR0971 or sjp:SJA_C1-19860 | -
7,8-dihydro-7-hydroxy-8-S-glutathionyl-benzo[a]pyrene hydrolase | Benzo[a]pyrene-cis-7,8-dihydrodiol + GSH <=> 7,8-Dihydro-7-hydroxy-8-S-glutathionyl-benzo[a]pyrene + H2O | cytosol | 2.5.1.18 | sar:SAR0971 or sjp:SJA_C1-19860 | -
(1S)-Hydroxy-(2S)-Glutathionyl-1,2-Dihydronaphthalene Glutathione-Lyase (Epoxide-Forming) | (1S,2R)-Naphthalene epoxide + GSH <=> (1S)-Hydroxy-(2S)-glutathionyl-1,2-dihydronaphthalene | cytosol | 2.5.1.18 | sar:SAR0971 or sjp:SJA_C1-19860 | -
S-(2,2-Dichloro-1-Hydroxy)Ethyl-Glutathione 2,2-Dichloroacetaldehyde-Lyase (Glutathione-Forming) | 2,2-Dichloroacetaldehyde + GSH <=> S-(2,2-Dichloro-1-hydroxy)ethyl glutathione | cytosol | 2.5.1.18 | sar:SAR0971 or sjp:SJA_C1-19860 | -
4,5-Dihydro-4-Hydroxy-5-S-Glutathionyl-Benzo[A]Pyrene Glutathione-Lyase (Epoxide-Forming) | Benzo[a]pyrene-4,5-oxide + GSH <=> 4,5-Dihydro-4-hydroxy-5-S-glutathionyl-benzo[a]pyrene | cytosol | 2.5.1.18 | sar:SAR0971 or sjp:SJA_C1-19860 | -
2-Bromoacetaldehyde:Glutathione S-(Formylmethyl)Transferase | 2-Bromoacetaldehyde + GSH <=> HBr + S-(Formylmethyl)glutathione + H+ | cytosol | 2.5.1.18 | sar:SAR0971 or sjp:SJA_C1-19860 | -
1,2-Dibromoethane:Glutathione Ethylenetransferase | 1,2-Dibromoethane + GSH <=> Glutathione episulfonium ion + H+ + 2 HBr | cytosol | 2.5.1.18 | sar:SAR0971 or sjp:SJA_C1-19860 | -
(1R)-Glutathionyl-(2R)-Hydroxy-1,2-Dihydronaphthalene Glutathione-Lyase (Epoxide-Forming) | GSH + (1S,2R)-Naphthalene epoxide <=> (1R)-Glutathionyl-(2R)-hydroxy-1,2-dihydronaphthalene | cytosol | 2.5.1.18 | sar:SAR0971 or sjp:SJA_C1-19860 | -
3,4-Dihydro-3-Hydroxy-4-S-Glutathionyl Bromobenzene Glutathione-Lyase (Epoxide-Forming) | Bromobenzene-3,4-oxide + GSH <=> 3,4-Dihydro-3-hydroxy-4-S-glutathionyl bromobenzene | cytosol | 2.5.1.18 | sar:SAR0971 or sjp:SJA_C1-19860 | -
1-Nitro-5-Glutathionyl-6-Hydroxy-5,6-Dihydronaphthalene Glutathione-Lyase (Epoxide-Forming) | GSH + 1-Nitronaphthalene-5,6-oxide <=> 1-Nitro-5-glutathionyl-6-hydroxy-5,6-dihydronaphthalene | cytosol | 2.5.1.18 | sar:SAR0971 or sjp:SJA_C1-19860 | -
(1R)-Hydroxy-(2R)-Glutathionyl-1,2-Dihydronaphthalene Glutathione-Lyase (Epoxide-Forming) | (1R,2S)-Naphthalene epoxide + GSH <=> (1R)-Hydroxy-(2R)-glutathionyl-1,2-dihydronaphthalene | cytosol | 2.5.1.18 | sar:SAR0971 or sjp:SJA_C1-19860 | -
1-Nitro-7-Glutathionyl-8-Hydroxy-7,8-Dihydronaphthalene Glutathione-Lyase (Epoxide-Forming) | GSH + 1-Nitronaphthalene-7,8-oxide <=> 1-Nitro-7-glutathionyl-8-hydroxy-7,8-dihydronaphthalene | cytosol | 2.5.1.18 | sar:SAR0971 or sjp:SJA_C1-19860 | -
Trichloroethanol:NAD+ oxidoreductase | Chloral hydrate + NADH + H+ <=> Trichloroethanol + H2O + NAD | cytosol | 1.1.1.1 | lpl:lp_0082 or stra:ATM98_08870 or std:SPPN_10495 or ski:D7D50_08870 | -

Subsystem: Metabolism of xenobiotics by cytochrome P450